Listeria_grayi_DSM_20601 (opencobra/cobratoolbox): Phenylalanine metabolism
Organism: Listeria grayi DSM 20601
11 reactions and 11 genes.

1. 3-deoxy-D-arabino-heptulosonate 7-phosphate synthetase (DDPA), EC 2.5.1.54
   H2O + Phosphoenolpyruvate + D-Erythrose 4-phosphate -> phosphate + 2-Dehydro-3-deoxy-D-arabino-heptonate 7-phosphate  (cytosol)
   Genes: 525367.9.peg.273

2. 3-dehydroquinate synthase (DHQS), EC 4.2.3.4
   2-Dehydro-3-deoxy-D-arabino-heptonate 7-phosphate -> phosphate + 3-Dehydroquinate  (cytosol)
   Genes: 525367.9.peg.1717

3. 3-dehydroquinate dehydratase, irreversible (DHQTi), EC 4.2.1.10
   3-Dehydroquinate -> H2O + 3-Dehydroshikimate  (cytosol)
   Genes: 525367.9.peg.1466

4. shikimate dehydrogenase (SHK3Dr), EC 1.1.1.25, 1.1.1.282
   H+ + NADPH + 3-Dehydroshikimate <-> NADP+ + Shikimate  (cytosol)
   Genes: 525367.9.peg.413

5. shikimate kinase (SHKK), EC 2.7.1.71
   ATP + Shikimate -> H+ + ADP + Shikimate 5-phosphate  (cytosol)
   Genes: 525367.9.peg.2450

6. 3-phosphoshikimate 1-carboxyvinyltransferase (PSCVT), EC 2.5.1.19
   Phosphoenolpyruvate + Shikimate 5-phosphate <-> phosphate + 5-O-(1-Carboxyvinyl)-3-phosphoshikimate  (cytosol)
   Genes: 525367.9.peg.1721

7. chorismate synthase (CHORS), EC 4.2.3.5
   5-O-(1-Carboxyvinyl)-3-phosphoshikimate -> phosphate + chorismate  (cytosol)
   Genes: 525367.9.peg.1716

8. chorismate mutase (CHORM), EC 5.4.99.5
   chorismate -> Prephenate  (cytosol)
   Genes: 525367.9.peg.1718 or 525367.9.peg.273

9. L-arogenate:2-oxoglutarate aminotransferase (LARGNAT)
   Oxaloacetate + L-Arogenate <-> L-aspartate(1-) + Prephenate  (cytosol)
   Genes: 525367.9.peg.1719 or 525367.9.peg.2380

10. prephenate dehydratase (PPNDH), EC 4.2.1.51, 4.2.1.91
   H+ + Prephenate -> H2O + CO2 + keto-phenylpyruvate  (cytosol)
   Genes: 525367.9.peg.350

11. phenylalanine transaminase (PHETA1), EC 2.6.1.1, 2.6.1.5, 2.6.1.57
   2-Oxoglutarate + L-phenylalanine <-> L-glutamate(1-) + keto-phenylpyruvate  (cytosol)
   Genes: 525367.9.peg.1719 or (525367.9.peg.1719 and 525367.9.peg.2380)

Genes: 525367.9.peg.1718, 525367.9.peg.273, 525367.9.peg.1716, 525367.9.peg.1717, 525367.9.peg.1466, 525367.9.peg.1719, 525367.9.peg.2380, 525367.9.peg.350, 525367.9.peg.1721, 525367.9.peg.413, 525367.9.peg.2450